Path2Models BMID000000142118: Nitrogen metabolism
Organism: Sinorhizobium meliloti GR4
27 reactions and 35 genes.
The model assigns no subsystems; reactions are grouped by the KEGG pathway of their KEGG reaction, so a group may be only a fragment of its pathway. Arrows are two-way because the pipeline did not curate directions.

- H(+) + L-glutamine zwitterion + ADP + phosphate ⇌ NH4(+) + ATP + L-glutamate in the intracellular. L-Glutamate:ammonia ligase (ADP-forming) (EC 6.3.1.2), encoded by C770_GR4Chr0097 or C770_GR4Chr0694 or C770_GR4Chr1679 or C770_GR4Chr2270 or C770_GR4Chr2608 or C770_GR4Chr2681 or C770_RS26645 or C770_GR4Chr1837.
- H(+) + 2-oxoglutarate + L-glutamine zwitterion + NADPH ⇌ NADP(+) + 2 L-glutamate in the intracellular. L-Glutamate:NADP+ oxidoreductase (transaminating) (EC 1.4.1.13), encoded by C770_GR4Chr2549 or C770_GR4Chr2937 or C770_GR4Chr2938 or C770_GR4Chr2430 or C770_GR4Chr3382 or C770_GR4Chr3411 or C770_RS25020 or C770_RS27020 or C770_RS29935 or C770_RS31415.
- H(+) + NADH(2-) + 2-oxoglutarate + L-glutamine zwitterion ⇌ NAD(+) + 2 L-glutamate in the intracellular. L-glutamate:NAD+ oxidoreductase (transaminating) (EC 1.4.1.14), encoded by C770_GR4Chr2549 or C770_GR4Chr2937 or C770_GR4Chr2938 or C770_GR4Chr2430 or C770_GR4Chr3382 or C770_GR4Chr3411 or C770_RS25020 or C770_RS27020 or C770_RS29935 or C770_RS31415.
- H2O + NAD(+) + L-glutamate ⇌ H(+) + NADH(2-) + NH4(+) + 2-oxoglutarate in the intracellular. L-glutamate:NAD+ oxidoreductase (deaminating) (EC 1.4.1.2, 1.4.1.3, 1.4.1.4), encoded by C770_GR4Chr3411 or C770_RS25020 or C770_GR4Chr2430 or C770_GR4Chr2549 or C770_GR4Chr2937 or C770_GR4Chr2938 or C770_GR4Chr3382.
- H2O + NADP(+) + L-glutamate ⇌ H(+) + NH4(+) + 2-oxoglutarate + NADPH in the intracellular. L-Glutamate:NADP+ oxidoreductase (deaminating) (EC 1.4.1.13, 1.4.1.2, 1.4.1.3, 1.4.1.4), encoded by C770_RS25020 or C770_GR4Chr2430 or C770_GR4Chr2549 or C770_GR4Chr2937 or C770_GR4Chr2938 or C770_GR4Chr3382 or C770_GR4Chr3411.
- 5 H(+) + 3 NADH(2-) + nitrite ⇌ NH4(+) + 2 H2O + 3 NAD(+) in the intracellular. NIRBD-RXN.c (EC 1.6.6.-, 1.7.1.4), encoded by C770_RS28090 or C770_RS28095.
- H(+) + NADH(2-) + nitrate ⇌ nitrite + H2O + NAD(+) in the intracellular. nitrite:NAD+ oxidoreductase (EC 1.17.3.2, 1.7.1.1, 1.7.1.2), encoded by C770_RS22445 or C770_RS22450 or C770_RS28085.
- H2O + dinitrogen oxide + NAD(+) ⇌ H(+) + NADH(2-) + 2 nitric oxide in the intracellular. nitrous-oxide:NAD+ oxidoreductase (EC 1.7.1.14, 1.7.2.5, 1.7.99.7), encoded by C770_RS22345 or C770_RS22350.
- H2O + nitric oxide + ferricytochrome c ⇌ H(+) + nitrite + ferrocytochrome c in the intracellular. nitric-oxide:ferricytochrome-c oxidoreductase (EC 1.7.2.1), encoded by C770_RS22410.
- H2O + 2 ferricytochrome c + dinitrogen ⇌ 2 H(+) + 2 ferrocytochrome c + dinitrogen oxide in the intracellular. nitrogen:ferricytochrome-c oxidoreductase (N2O-forming) (EC 1.7.2.4), encoded by C770_RS22595.
- H2O + 2 ferricytochrome c + dinitrogen oxide ⇌ 2 H(+) + 2 nitric oxide + 2 ferrocytochrome c in the intracellular. nitrous-oxide:ferricytochrome-c oxidoreductase (EC 1.7.2.5), encoded by C770_RS22345 or C770_RS22350.
- 6 H(+) + nitrite + 6 ferrocytochrome c ⇌ NH4(+) + 2 H2O + 6 ferricytochrome c in the intracellular. ammonia:ferricytochrome-c oxidoreductase (EC 1.7.2.2), encoded by C770_RS28090 or C770_RS28095.
- 5 H(+) + nitrite + 3 NADPH ⇌ NH4(+) + 2 H2O + 3 NADP(+) in the intracellular. Nitrite reductase (NAD(P)H) (EC 1.7.1.4), encoded by C770_RS28090 or C770_RS28095.
- H(+) + nitrate + NADPH ⇌ nitrite + H2O + NADP(+) in the intracellular. nitrite:NADP+ oxidoreductase (EC 1.7.1.1, 1.7.1.2, 1.7.1.3), encoded by C770_RS22445 or C770_RS22450 or C770_RS28085.
- H2O + NADP(+) + dinitrogen oxide ⇌ H(+) + 2 nitric oxide + NADPH in the intracellular. nitrous-oxide:NADP+ oxidoreductase (EC 1.7.1.14, 1.7.2.5), encoded by C770_RS22345 or C770_RS22350.
- H2O + nitric oxide + an oxidized azurin ⇌ H(+) + nitrite + a reduced azurin in the intracellular. nitric-oxide:oxidized azurin oxidoreductase (EC 1.7.2.1), encoded by C770_RS22410.
- nitrite + H2O + an oxidized electron acceptor ⇌ nitrate + AH2 in the intracellular. nitrite:acceptor oxidoreductase (EC 1.7.99.4), encoded by C770_RS22445 or C770_RS22450 or C770_RS28085.
- nitrite + 2 oxidized ferredoxin + H2O ⇌ 2 reduced ferredoxin + nitrate in the intracellular. nitrite:ferredoxin oxidoreductase (EC 1.7.7.2), encoded by C770_RS22445 or C770_RS22450 or C770_RS28085.
- 8 H(+) + 8 reduced ferredoxin + 16 H2O + 16 ATP + dinitrogen ⇌ 2 NH4(+) + 8 oxidized ferredoxin + 16 ADP + 16 phosphate + H2 in the intracellular. reduced ferredoxin:dinitrogen oxidoreductase (ATP-hydrolysing) (EC 1.18.6.1), encoded by C770_RS23800 or C770_RS23805 or nifH.
- 7 H(+) + nitrite + 6 reduced ferredoxin ⇌ NH4(+) + 6 oxidized ferredoxin + 2 H2O in the intracellular. Ammonia:ferredoxin oxidoreductase (EC 1.7.7.1), encoded by C770_RS28090 or C770_RS28095.
- H2O + ATP + 6 a reduced flavodoxin + dinitrogen ⇌ 2 NH4(+) + 6 an oxidized flavodoxin + ADP + phosphate in the intracellular. Reduced flavodoxin:dinitrogen oxidoreductase (ATP-hydrolysing) (EC 1.19.6.1), encoded by C770_RS23800 or C770_RS23805 or nifH.
- 3 H(+) + carbamoyl phosphate(2-) + 2 ADP + phosphate ⇌ CO(2) + NH4(+) + H2O + 2 ATP in the intracellular. Carbon-dioxide:ammonia ligase (ADP-forming,carbamate-phosphorylating) (EC 6.3.4.16), encoded by C770_RS24180.
- H(+) + bicarbonate ⇌ CO(2) + H2O in the intracellular. carbonate hydro-lyase (carbon-dioxide-forming) (EC 1.6.5.4, 4.2.1.1), encoded by C770_GR4Chr3409 or C770_RS18215 or C770_RS25550.
- H2O + dinitrogen oxide ⇌ NH4(+) + nitric oxide in the intracellular. R09809 (EC 1.7.1.14), encoded by C770_RS22345 or C770_RS22350.
- dinitrogen oxide + dinitrogen ⇌ hydrogen azide + nitric oxide in the intracellular. R09808 (EC 1.7.1.14), encoded by C770_RS22345 or C770_RS22350.
- H(+) + nitrite + H2O + flavin mononucleotide + acetaldehyde ⇌ FMNH2 + nitroethane + dioxygen in the intracellular. ethylnitronate:oxygen 2-oxidoreductase (nitrite-forming) (EC 1.13.12.16), encoded by C770_GR4Chr0502.
- ATP + carbamate ⇌ carbamoyl phosphate(2-) + ADP in the intracellular. ATP:carbamate phosphotransferase (EC 2.7.2.2, 6.3.4.16), encoded by C770_RS24180.

Genes: C770_GR4Chr2549, C770_GR4Chr2937, C770_GR4Chr2938, C770_GR4Chr2430, C770_GR4Chr3382, C770_GR4Chr3411, C770_RS25020, C770_RS27020, C770_RS29935, C770_RS31415, C770_GR4Chr0097, C770_GR4Chr0694, C770_GR4Chr1679, C770_GR4Chr2270, C770_GR4Chr2608, C770_GR4Chr2681, C770_RS26645, C770_GR4Chr1837, C770_RS22445, C770_RS22450, C770_RS28085, C770_GR4Chr0502, C770_RS28090, C770_RS28095, C770_RS22410, C770_RS23800, C770_RS23805, nifH, C770_RS22595, C770_GR4Chr3409, C770_RS18215, C770_RS25550, C770_RS24180, C770_RS22345, C770_RS22350